# Quorum sensing - Lactiplantibacillus plantarum ZJ316
KEGG pathway lpt02024
Organism: Lactiplantibacillus plantarum ZJ316 (Prokaryotes > Bacteria > Bacilli > Lactiplantibacillus)
Derived from the reference map by orthology, which does not show that the pathway is active here.
Class: Cellular Processes > Cellular community - prokaryotes

Quorum sensing (QS) is a regulatory system that allows bacteria to share information about cell density and adjust gene expression accordingly. All QS bacteria produce and release chemical signal molecules called autoinducers (AIs) that increase in concentration as a function of cell density. The most commonly studied AIs belong to one of the following three categories: acylated homoserine lactones, also referred to as AI-1, used by Gram-negative bacteria; peptide signals, used by Gram-positive bacteria; and AI-2, used by both Gram-negative and Gram-positive bacteria. QS can be divided into at least 4 steps: production of AIs by the bacterial cell; release of AIs, either actively or passively, into the surrounding environment; recognition of AIs by specific receptors; and leading to changes in gene regulation once they exceed a threshold concentration. The processes controlled by QS include virulence, competence, conjugation, antibiotic production, motility, sporulation, and biofilm formation.

[Interactions and regulation (reference wiring, genes placed by orthology)]
* pltK group (pltK, agrC, hpk9, lamK) activates pltR group (pltR, agrA, lamR, rrp8) by phosphorylation.
* pltR group induces expression of pltR group, pltK group and agrB.
* pltR group induces expression of plnG and plnH.
* luxS is linked to R-THMF (relation type not given).
* agrB is linked to pltK group via GBAP.

[Genes]
* luxS (zj316_0834): S-ribosylhomocysteine lyase [K07173; EC 4.4.1.21]
* trpE (zj316_1649): Anthranilate synthase, component I [K01657; EC 4.1.3.27]
* trpG (zj316_1650): Anthranilate synthase, component II [K01658; EC 4.1.3.27]
* gadB (zj316_0058): Glutamate decarboxylase [K01580; EC 4.1.1.15]
* livA (zj316_2835): Branched-chain amino acid ABC transporter,substrate binding protein [K01999]
* livB (zj316_2834): Branched-chain amino acid ABC transporter,permease protein [K01997]
* livC (zj316_2833): Branched-chain amino acid ABC transporter,permease protein [K01998]
* livD (zj316_2832): Branched-chain amino acid ABC transporter,ATP-binding protein [K01995]
* livE (zj316_2831): Branched-chain amino acid ABC transporter,ATP-binding protein [K01996]
* ribD (zj316_1479): Pyrimidine reductase, riboflavin biosynthesis protein RibD [K11752; EC 3.5.4.26, 1.1.1.193]
* oroP (zj316_2592): Orotate transport protein [K09936]
* agrB (zj316_0184): Putative AgrB-like protein [K07813]
* pltK (zj316_1359): Two-component system histidine protein kinase; sensor protein [K07706; EC 2.7.13.3]
* agrC (zj316_0183): Accessory gene regulator protein C [K07706; EC 2.7.13.3]
* hpk9 (zj316_2921): Two-component system histidine protein kinase; sensor protein [K07706; EC 2.7.13.3]
* lamK (zj316_2944): Two-component system histidine protein kinase; sensor protein [K07706; EC 2.7.13.3]
* pltR (zj316_1360): Two-component system response regulator [K07707]
* agrA (zj316_0182): Response regulator; accesory gene regulator protein A [K07707]
* lamR (zj316_2943): Two-component system response regulator [K07707]
* rrp8 (zj316_2565): Two-component system response regulator [K07707]
* oppA (zj316_0841): Oligopeptide ABC superfamily ATP binding cassette transporter, binding protein [K15580]
* zj316_0222: ABC transporter, substrate binding protein [K15580]
* zj316_0404: ABC transporter, substrate binding protein [K15580]
* zj316_0304: Extracellular protein, peptide binding protein OppA-like protein [K15580]
* oppA (zj316_1286): Oligopeptide ABC transporter, substrate binding protein [K15580]
* oppA2 (zj316_3104): Putative oligopeptide ABC transporter, oligopeptide-binding protein OppA [K15580]
* zj316_0244: Oligopeptide ABC transporter,oligopeptide-binding protein [K15580]
* zj316_0405: ABC transporter, substrate binding protein [K15580]
* oppB (zj316_1287): Oligopeptide ABC transporter, permease protein [K15581]
* oppB (zj316_3103): Putative oligopeptide ABC transporter, permease protein OppB [K15581]
* oppC (zj316_1288): Oligopeptide ABC transporter, permease protein [K15582]
* oppC (zj316_3102): Putative oligopeptide ABC transporter, permease protein OppC [K15582]
* oppD (zj316_1289): Oligopeptide ABC transporter, ATP-binding protein [K15583]
* oppD (zj316_3101): Putative oligopeptide ABC transporter, ATP-binding protein OppD [K15583]
* oppF (zj316_1290): Oligopeptide ABC transporter, ATP-binding protein [K10823]
* plnG (zj316_0589): Bacteriocin ABC-transporter, ATP-binding and permease protein PlnG [K20344]
* plnG (zj316_0590): Bacteriocin ABC-transporter, ATP-binding and permease protein PlnG [K20344]
* plnH (zj316_0592): Bacteriocin ABC transporter, accessory factor PlnH [K20345]
* zj316_0619: Hypothetical protein [K20375]
* yidC2 (zj316_0224): Membrane protein insertase YidC 2 [K03217]
* yidC1 (zj316_1553): Membrane protein insertase YidC 1 [K03217]
* secE (zj316_0750): Preprotein translocase, SecE subunit [K03073]
* secG (zj316_0852): Preprotein translocase, SecG subunit [K03075]
* secY (zj316_1094): Protein translocase subunit SecY [K03076]
* yajC (zj316_2264): Preprotein translocase, YajC subunit [K03210]
* secA (zj316_0802): Protein translocase subunit SecA [K03070; EC 7.4.2.8]
* ftsY (zj316_1627): Signal recognition particle receptor FtsY [K03110]
* ffh (zj316_1629): Signal recognition particle protein [K03106; EC 3.6.5.4]

[Compounds on the reference map, across all species]
Oxygen; Orthophosphate; Sulfate; Succinate semialdehyde; 4-Aminobutanoate; L-Noradrenaline; L-Adrenaline; L-Fucose; N-Butyryl-L-homoserine lactone; N-(3-Oxooctanoyl)homoserine lactone; N-Heptanoylhomoserine lactone; N-(3-Hydroxy-7-cis-tetradecenoyl)homoserine lactone; 2-Heptyl-3-hydroxy-quinolone; AI-2; 3',5'-Cyclic diGMP; CAI-1; N-Acyl-L-homoserine lactone; cis-11-Methyl-2-dodecenoic acid; 2-Heptyl-4(1H)-quinolone; N-(4-Coumaroyl)-L-homoserine lactone; (4S)-4-Hydroxy-5-phosphooxypentane-2,3-dione; N-(3-Hydroxybutanoyl)-L-homoserine lactone; N-Hexanoyl-L-homoserine lactone; N-(3-Oxohexanoyl)-L-homoserine lactone; N-Octanoyl-L-homoserine lactone; N-3-Hydroxyoctanoyl-L-homoserine lactone; N-3-Oxo-dodecanoyl-L-homoserine lactone; cis-2-Dodecenoic acid; AIP-1; CSP; CSP; Blp; SHP2; SHP3; cCF10; iCF10; cAD1; iAD1; ComX pheromone; PhrA pentapeptide; PhrC pentapeptide; PhrE pentapeptide; PhrF pentapeptide; PhrG pentapeptide; PhrH pentapeptide; PhrK pentapeptide; NprX peptide; PapR peptide; AIP-2; AIP-3; AIP-4; AgrD peptide; AgrD1 peptide; GBAP; R-THMF

[Related pathways]
* Flagellar assembly
